SRR9205920.asm1 (Gibbons-Lab/2021_microbiome_course_data): Nucleotide Salvage Pathway
Organism: an organism or community that the file does not name
129 reactions and 65 genes.
The model file names no subsystems; reactions are grouped by the subsystem or pathway that their identifiers have in BiGG, VMH, KEGG or MetaCyc, so a group may be only a fragment of its pathway.

- 2',3'-Cyclic UMP + H2O -> 3 UMP + H+ in the periplasm. 2',3'-cyclic-nucleotide phosphodiesterase (UMP) (periplasm) (EC 3.1.4.16), encoded by k141_247_3. Rhea 27878, 27879; KEGG R03538; MetaNetX MNXR94723.
- 3 UMP + H2O -> Phosphate + Uridine in the periplasm. 3'-nucleotidase (UMP) (periplasm) (EC 3.1.3.6), encoded by k141_247_3 or k141_27_11. Rhea 27890, 27891; KEGG R01877; MetaNetX MNXR94932.
- 2',3'-Cyclic CMP + H2O -> 3 CMP + H+ in the periplasm. 2',3'-cyclic-nucleotide phosphodiesterase (CMP) (periplasm) (EC 3.1.4.16), encoded by k141_247_3. Rhea 27882, 27883; KEGG R03929; MetaNetX MNXR94724.
- 3 CMP + H2O -> Cytidine + Phosphate in the periplasm. 3'-nucleotidase (CMP) (periplasm) (EC 3.1.3.6), encoded by k141_247_3 or k141_27_11. Rhea 27894, 27895; KEGG R02370; MetaNetX MNXR94934.
- 2',3'-Cyclic AMP + H2O -> 3 AMP + H+ in the periplasm. 2',3'-cyclic-nucleotide phosphodiesterase (AMP) (periplasm) (EC 3.1.4.16), encoded by k141_247_3. Rhea 27886, 27887; KEGG R03537; MetaNetX MNXR94722.
- 3 AMP + H2O -> Adenosine + Phosphate in the periplasm. 3'-nucleotidase (AMP) (periplasm) (EC 3.1.3.6), encoded by k141_247_3 or k141_27_11. Rhea 27898, 27899; KEGG R01562; MetaNetX MNXR94935.
- 2',3'-Cyclic GMP + H2O -> Guanosine 3 phosphate + H+ in the periplasm. 2',3'-cyclic-nucleotide phosphodiesterase (GMP) (periplasm) (EC 3.1.4.16), encoded by k141_247_3. Rhea 27858, 27859; KEGG R05135; MetaNetX MNXR94725.
- Guanosine 3 phosphate + H2O -> Guanosine + Phosphate in the periplasm. 3'-nucleotidase (GMP) (periplasm) (EC 3.1.3.6), encoded by k141_247_3 or k141_27_11. Rhea 27862, 27863; KEGG R02148; MetaNetX MNXR94936.
- AMP + ATP <-> 2 ADP in the cytosol. Adenylate kinase (EC 2.7.4.3), encoded by k141_103_88. Rhea 12973, 12974; KEGG R00127; MetaNetX MNXR95450.
- AMP + GTP <-> ADP + GDP in the cytosol. Adentylate kinase (GTP) (EC 2.7.4.10, 2.7.4.4), encoded by k141_103_88. Rhea 29863, 29864; MetaNetX MNXR95452.
- ATP -> CAMP + Diphosphate in the cytosol. Adenylate cyclase (EC 4.6.1.1), no gene assigned. Rhea 15389, 15390; KEGG R00089; MetaNetX MNXR95444.
- CAMP + H2O -> AMP + H+ in the cytosol. 3',5'-cyclic-nucleotide phosphodiesterase (EC 3.1.4.17, 3.1.4.53), encoded by k141_103_111. Rhea 25277, 25278; KEGG R00191; MetaNetX MNXR95886.
- AMP + H2O -> Adenine + Alpha-D-Ribose 5-phosphate in the cytosol. AMP nucleosidase (EC 3.2.2.4), encoded by k141_220_5. MetaNetX MNXR95827.
- Adenine + 5-Phospho-alpha-D-ribose 1-diphosphate -> AMP + Diphosphate in the cytosol. Adenine phosphoribosyltransferase (EC 2.4.2.7, 2.4.2.8), encoded by k141_103_87 or k141_24_2 or k141_5_18 or k141_89_99. Rhea 16609, 16610; KEGG R00190; MetaNetX MNXR95482.
- Adenosine + Phosphate <-> Adenine + Alpha-D-Ribose 1-phosphate in the cytosol. Purine-nucleoside phosphorylase (Adenosine) (EC 2.4.2.1), encoded by k141_95_35 or k141_98_2. Rhea 27642, 27643; KEGG R01561; MetaNetX MNXR103343.
- Deoxyadenosine + Phosphate <-> 2-Deoxy-D-ribose 1-phosphate + Adenine in the cytosol. Purine-nucleoside phosphorylase (Deoxyadenosine) (EC 2.4.2.1), encoded by k141_95_35 or k141_98_2. Rhea 27742, 27743; KEGG R02557; MetaNetX MNXR103344.
- Deoxyuridine + Phosphate <-> 2-Deoxy-D-ribose 1-phosphate + Uracil in the cytosol. Deoxyuridine phosphorylase (EC 2.4.2.1, 2.4.2.2, 2.4.2.3, 2.4.2.4), encoded by k141_95_35 or k141_98_2. Rhea 22824, 22825; KEGG R02484; MetaNetX MNXR97818.
- Deoxyguanosine + Phosphate <-> 2-Deoxy-D-ribose 1-phosphate + Guanine in the cytosol. Purine-nucleoside phosphorylase (Deoxyguanosine) (EC 2.4.2.1, 2.4.2.4), encoded by k141_95_35 or k141_98_2. Rhea 27738, 27739; KEGG R01969; MetaNetX MNXR103346.
- Deoxyinosine + Phosphate <-> 2-Deoxy-D-ribose 1-phosphate + Hypoxanthine in the cytosol. Purine-nucleoside phosphorylase (Deoxyinosine) (EC 2.4.2.1, 2.4.2.4), encoded by k141_95_35 or k141_98_2. Rhea 27750, 27751; KEGG R02748; MetaNetX MNXR103348.
- Phosphate + Thymidine <-> 2-Deoxy-D-ribose 1-phosphate + Thymine in the cytosol. Thymidine phosphorylase (EC 2.4.2.2, 2.4.2.4), encoded by k141_98_2. Rhea 16037, 16038; KEGG R01570; MetaNetX MNXR104887.
- Hypoxanthine + 5-Phospho-alpha-D-ribose 1-diphosphate -> IMP + Diphosphate in the cytosol. Hypoxanthine phosphoribosyltransferase (Hypoxanthine) (EC 2.4.2.8), encoded by k141_103_87. Rhea 17973, 17974; KEGG R01132; MetaNetX MNXR100752.
- H2O + IMP -> Inosine + Phosphate in the cytosol. 5'-nucleotidase (IMP) (EC 3.1.3.5, 3.1.3.99), encoded by k141_74_2. Rhea 27718, 27719; KEGG R01126; MetaNetX MNXR102030.
- Inosine + Phosphate <-> Hypoxanthine + Alpha-D-Ribose 1-phosphate in the cytosol. Purine-nucleoside phosphorylase (Inosine) (EC 2.4.2.1, 2.4.2.15), encoded by k141_95_35 or k141_98_2. Rhea 27646, 27647; KEGG R01863; MetaNetX MNXR103347.
- Guanosine + Phosphate <-> Guanine + Alpha-D-Ribose 1-phosphate in the cytosol. Purine-nucleoside phosphorylase (Guanosine) (EC 2.4.2.1, 2.4.2.15), encoded by k141_95_35 or k141_98_2. Rhea 13233, 13234; KEGG R02147; MetaNetX MNXR103345.
- Guanine + H2O + H+ -> Ammonium + Xanthine in the cytosol. Guanine deaminase (EC 3.5.4.3), encoded by k141_242_4. Rhea 14665, 14666; KEGG R01676; MetaNetX MNXR100464.
- Phosphate + Xanthosine <-> Alpha-D-Ribose 1-phosphate + Xanthine in the cytosol. Purine-nucleoside phosphorylase (Xanthosine) (EC 2.4.2.-, 2.4.2.1), encoded by k141_98_2. Rhea 27638, 27639; KEGG R02297; MetaNetX MNXR103349.
- 5-Phospho-alpha-D-ribose 1-diphosphate + Xanthine -> Diphosphate + Xanthosine 5'-phosphate in the cytosol. Xanthine phosphoribosyltransferase (EC 2.4.2.22, 2.4.2.8), encoded by k141_103_87 or k141_5_18. Rhea 10800, 10801; KEGG R02142; MetaNetX MNXR105243.
- H2O + Xanthosine 5'-phosphate -> Phosphate + Xanthosine in the cytosol. 5'-nucleotidase (XMP) (EC 3.1.3.5), encoded by k141_217_5 or k141_247_3 or k141_74_2. Rhea 28530, 28531; KEGG R02719; MetaNetX MNXR102029.
- Guanine + 5-Phospho-alpha-D-ribose 1-diphosphate -> GMP + Diphosphate in the cytosol. Guanine phosphoribosyltransferase (EC 2.4.2.22, 2.4.2.7, 2.4.2.8), encoded by k141_103_87 or k141_24_2 or k141_89_99. Rhea 25424, 25425; KEGG R01229; MetaNetX MNXR100409.
- ATP + GMP <-> ADP + GDP in the cytosol. Guanylate kinase (GMP:ATP) (EC 2.7.4.8), encoded by k141_12_33. Rhea 20780, 20781; KEGG R00332; MetaNetX MNXR100144.
- GMP + H2O -> Guanosine + Phosphate in the cytosol. 5'-nucleotidase (GMP) (EC 3.1.3.5), encoded by k141_217_5 or k141_247_3 or k141_74_2. Rhea 27714, 27715; KEGG R01227; MetaNetX MNXR100381.
- 5,6-dihydrouracil + NAD+ <-> H+ + NADH + Uracil in the cytosol. Dihydrouracil dehydrogenase (NAD) (EC 1.3.1.1), encoded by k141_79_1. Rhea 20189, 20190; KEGG R00977; MetaNetX MNXR97816.
- 5-Phospho-alpha-D-ribose 1-diphosphate + Uracil -> Diphosphate + UMP in the cytosol. Uracil phosphoribosyltransferase (EC 2.4.2.9), encoded by k141_203_16 or k141_251_104. Rhea 13017, 13018; KEGG R00966; MetaNetX MNXR105142.
- H2O + UMP -> Phosphate + Uridine in the cytosol. 5'-nucleotidase (UMP) (EC 3.1.3.5), encoded by k141_217_5 or k141_74_2. Rhea 29359, 29360; KEGG R00963; MetaNetX MNXR102032.
- ATP + Uridine -> ADP + H+ + UMP in the cytosol. Uridine kinase  ATPUridine (EC 2.7.1.213, 2.7.1.48), encoded by k141_214_16 or k141_92_162. Rhea 16825, 16826; KEGG R00964; MetaNetX MNXR105162.
- ATP + UMP <-> ADP + UDP in the cytosol. UMP kinase (EC 2.7.4.14, 2.7.4.22, 2.7.4.4), encoded by k141_259_3 or k141_30_45 or k141_34_24 or (k141_30_45 and k141_34_24). Rhea 24400, 24401; KEGG R00158; MetaNetX MNXR105118.
- GTP + Uridine -> GDP + H+ + UMP in the cytosol. Uridine kinase (GTP:Uridine) (EC 2.7.1.48), encoded by k141_214_16 or k141_92_162. Rhea 27650, 27651; KEGG R00968; MetaNetX MNXR105163.
- 2 ATP + H+ -> P1,P4-Bis(5'-adenosyl) tetraphosphate + Diphosphate in the cytosol. Ap4A synthetase (EC 2.7.7), encoded by k141_262_16 or k141_26_21. Rhea 34935, 34936; MetaNetX MNXR95858.
- P1,P4-Bis(5'-adenosyl) tetraphosphate + H2O -> 2 ADP + 2 H+ in the cytosol. Ap4A hydrolase (EC 3.6.1.41), no gene assigned. Rhea 24252, 24253; KEGG R00125; MetaNetX MNXR95856.
- ATP + H2O + H+ -> ITP + Ammonium in the cytosol. ATP amine hydrolysis (spontaneous) (EC 3.5.4.17, 3.5.4.18), spontaneous (no gene). Rhea 13037, 13038; KEGG R00088; MetaNetX MNXR96130.
- AMP + ITP <-> ADP + IDP in the cytosol. Adentylate kinase (ITP), encoded by k141_103_88. Rhea 29867, 29868; MetaNetX MNXR95453.
- H2O + ITP -> H+ + IDP + Phosphate in the cytosol. Nucleoside-triphosphatase (ITP) (EC 3.6.1.5), encoded by k141_34_22. Rhea 28330, 28331; KEGG R00719; MetaNetX MNXR100892.
- H2O + ITP -> H+ + IMP + Diphosphate in the cytosol. Nucleoside triphosphate pyrophosphorylase (itp) (EC 3.6.1.-, 3.6.1.8, 3.6.1.9), encoded by k141_213_10. Rhea 29399, 29400; KEGG R00720; MetaNetX MNXR102056.
- Cytosine + H2O + H+ -> Ammonium + Uracil in the cytosol. Cytosine deaminase (EC 3.5.4.1), encoded by k141_34_38. Rhea 20605, 20606; KEGG R00974; MetaNetX MNXR96927.
- ATP + CMP <-> ADP + CDP in the cytosol. Cytidylate kinase (CMP) (EC 2.7.4.14, 2.7.4.25), encoded by k141_259_3 or k141_30_45. Rhea 11600, 11601; KEGG R00512; MetaNetX MNXR97047.
- ATP + CDP <-> ADP + CTP in the cytosol. Nucleoside-diphosphate kinase (ATP:CDP) (EC 2.7.4.6), encoded by k141_103_88 or k141_61_4. Rhea 25237, 25238; KEGG R00570; MetaNetX MNXR101936.
- CTP + H2O -> CDP + H+ + Phosphate in the cytosol. Nucleoside-triphosphatase (CTP) (EC 3.6.1.15, 3.6.1.5), encoded by k141_34_22. Rhea 29387, 29388; KEGG R00569; MetaNetX MNXR102045.
- CDP + H+ + Phosphoenolpyruvate -> CTP + Pyruvate in the cytosol. Pyruvate kinase(4) (EC 2.7.1.40), encoded by k141_251_56. KEGG R00572; MetaNetX MNXR103373.
- CTP + H2O -> CMP + H+ + Diphosphate in the cytosol. Nucleoside triphosphate pyrophosphorylase (ctp) (EC 3.6.1.65, 3.6.1.8, 3.6.1.9), encoded by k141_213_10 or k141_262_142. Rhea 27762, 27763; KEGG R00515; MetaNetX MNXR102053.
- CTP + Reduced thioredoxin -> DCTP + H2O + Oxidized thioredoxin in the cytosol. Ribonucleoside triphosphate reductase  CTP (EC 1.17.4.2), encoded by k141_13_24 or k141_13_25 or k141_34_44. KEGG R02022; MetaNetX MNXR104076.
- DCTP + H2O + H+ -> DUTP + Ammonium in the cytosol. DCTP deaminase (EC 3.5.4.13), encoded by k141_103_26. Rhea 22680, 22681; KEGG R02325; MetaNetX MNXR97201.
- DUTP + H2O -> DUMP + H+ + Diphosphate in the cytosol. DUTP diphosphatase (EC 3.6.1.-, 3.6.1.23, 3.6.1.9), encoded by k141_213_10 or k141_46_23. Rhea 10248, 10249; KEGG R02100; MetaNetX MNXR97822.
- DUMP + H2O -> Deoxyuridine + Phosphate in the cytosol. 5'-nucleotidase (dUMP) (EC 3.1.3.5, 3.1.3.89), encoded by k141_217_5 or k141_74_2. Rhea 29355, 29356; KEGG R02102; MetaNetX MNXR102028.
- ATP + Deoxyuridine -> ADP + DUMP + H+ in the cytosol. Deoxyuridine kinase (ATP:Deoxyuridine) (EC 2.7.1.145, 2.7.1.21), encoded by k141_55_2. Rhea 28206, 28207; KEGG R02099; MetaNetX MNXR97817.
- DUMP + 5,10-Methylenetetrahydrofolate -> 7,8-Dihydrofolate + DTMP in the cytosol. Thymidylate synthase (EC 2.1.1.45), encoded by k141_30_30. Rhea 12104, 12105; KEGG R02101; MetaNetX MNXR104889.
- ATP + DTMP <-> ADP + DTDP in the cytosol. DTMP kinase (EC 2.7.4.12, 2.7.4.13, 2.7.4.9), no gene assigned. Rhea 13517, 13518; KEGG R02094; MetaNetX MNXR97804.
- ATP + DTDP <-> ADP + DTTP in the cytosol. Nucleoside-diphosphate kinase (ATP:dTDP) (EC 2.7.4.6), encoded by k141_103_88 or k141_61_4. Rhea 27682, 27683; KEGG R02093; MetaNetX MNXR101937.
- DTTP + H2O -> DTMP + H+ + Diphosphate in the cytosol. Nucleoside triphosphate pyrophosphorylase (dttp) (EC 3.6.1.19, 3.6.1.9), encoded by k141_178_68 or k141_213_10. Rhea 28534, 28535; KEGG R11323; MetaNetX MNXR97809.
- DTMP + H2O -> Phosphate + Thymidine in the cytosol. 5'-nucleotidase (dTMP) (EC 3.1.3.35, 3.1.3.5, 3.1.3.89), encoded by k141_217_5 or k141_74_2. Rhea 11080, 11081; KEGG R01569; MetaNetX MNXR102035.
- ATP + Thymidine -> ADP + DTMP + H+ in the cytosol. Thymidine kinase (ATP:thymidine) (EC 2.7.1.145, 2.7.1.21), encoded by k141_55_2. Rhea 19129, 19130; KEGG R01567; MetaNetX MNXR104885.
- ATP + DUMP <-> ADP + DUDP in the cytosol. Uridylate kinase (dUMP) (EC 2.7.4.13, 2.7.4.4, 2.7.4.9), encoded by k141_30_45 or k141_34_24. Rhea 30655, 30656; KEGG R02098; MetaNetX MNXR105160.
- ATP + DUDP <-> ADP + DUTP in the cytosol. Nucleoside-diphosphate kinase (ATP:dUDP) (EC 2.7.4.6), encoded by k141_103_88 or k141_61_4. Rhea 28582, 28583; KEGG R02331; MetaNetX MNXR101938.
- ATP + DCDP <-> ADP + DCTP in the cytosol. Nucleoside-diphosphate kinase (ATP:dCDP) (EC 2.7.4.6), encoded by k141_103_88 or k141_61_4. Rhea 27678, 27679; KEGG R02326; MetaNetX MNXR101939.
- DCTP + H2O -> DCMP + H+ + Diphosphate in the cytosol. Nucleoside triphosphate pyrophosphorylase (dctp) (EC 3.6.1.12, 3.6.1.65, 3.6.1.9), encoded by k141_213_10 or k141_262_142. Rhea 22636, 22637; KEGG R01668; MetaNetX MNXR97203.
- ATP + DCMP <-> ADP + DCDP in the cytosol. Cytidylate kinase (dCMP) (EC 2.7.4.13, 2.7.4.14, 2.7.4.25), encoded by k141_30_45. Rhea 25094, 25095; KEGG R01665; MetaNetX MNXR97053.
- DCMP + H2O -> Deoxycytidine + Phosphate in the cytosol. 5'-nucleotidase (dCMP) (EC 3.1.3.5, 3.1.3.89), encoded by k141_217_5 or k141_74_2. Rhea 29363, 29364; KEGG R01664; MetaNetX MNXR102033.
- Deoxycytidine + H2O + H+ -> Deoxyuridine + Ammonium in the cytosol. Deoxycytidine deaminase (EC 3.5.4.5), encoded by k141_103_26 or k141_78_7. Rhea 13433, 13434; KEGG R02485; MetaNetX MNXR97207.
- CTP + Flavodoxin (reduced) - obsolete -> DCTP + Flavodoxin (oxidized) - obsolete + H2O in the cytosol. Ribonucleoside-triphosphate reductase (CTP) (flavodoxin), encoded by k141_13_24 or (k141_113_6 and k141_13_24) or (k141_13_24 and k141_13_25) or (k141_113_6 and k141_13_24 and k141_13_25). MetaNetX MNXR104077.
- CDP + Reduced thioredoxin -> DCDP + H2O + Oxidized thioredoxin in the cytosol. Ribonucleoside-diphosphate reductase (CDP) (EC 1.17.4.1), encoded by k141_164_23 or k141_262_45 or k141_34_44 or (k141_13_23 and k141_164_23) or (k141_144_35 and k141_164_23) or (k141_164_23 and k141_164_24) or (k141_164_23 and k141_34_44). KEGG R02024; MetaNetX MNXR104064.
- CDP + Glutaredoxin (reduced) -> DCDP + Glutaredoxin (oxidized) + H2O in the cytosol. Ribonucleoside-diphosphate reductase (CDP) (glutaredoxin), encoded by k141_164_23. MetaNetX MNXR104065.
- 2 GTP -> Cyclic diguanosine monophosphate + 2 Diphosphate in the cytosol. Diguanylate cyclase, encoded by k141_0_23 or k141_103_17 or k141_145_68 or k141_247_33 or k141_58_12. MetaNetX MNXR97353.
- GTP + 2 H2O -> GMP + 2 H+ + 2 Phosphate in the cytosol. GTP diphosphohydrolase (EC 3.6.1.5), encoded by k141_28_39. MetaNetX MNXR100458.
- GTP + H2O + H+ -> Ammonium + XTP in the cytosol. GTP amine hydrolysis (spontaneous), spontaneous (no gene). MetaNetX MNXR100459.
- H2O + XTP -> H+ + Diphosphate + Xanthosine 5'-phosphate in the cytosol. Nucleoside triphosphate pyrophosphorylase (xtp) (EC 3.6.1.-, 3.6.1.66), encoded by k141_213_10. Rhea 28610, 28611; KEGG R02720; MetaNetX MNXR102051.
- GTP -> 3',5'-Cyclic GMP + Diphosphate in the cytosol. Guanylate cyclase (EC 4.6.1.1, 4.6.1.2), encoded by k141_113_14. Rhea 13665, 13666; KEGG R00434; MetaNetX MNXR100463.
- 3',5'-Cyclic GMP + H2O -> GMP + H+ in the cytosol. 3',5'-cyclic-nucleotide phosphodiesterase (EC 3.1.4.17, 3.1.4.35), encoded by k141_103_111. Rhea 16957, 16958; KEGG R01234; MetaNetX MNXR100078.
- 5-Phosphoguanylyl(3->5)guanosine + H2O -> 2 GMP + H+ in the cytosol. Linear diguanylate phosphodiesterase, no gene assigned. MetaNetX MNXR101036.
- ATP + GDP <-> ADP + GTP in the cytosol. Nucleoside-diphosphate kinase (ATP:GDP) (EC 2.7.4.6), encoded by k141_103_88 or k141_61_4. Rhea 27686, 27687; KEGG R00330; MetaNetX MNXR96119.
- ATP + UDP <-> ADP + UTP in the cytosol. Nucleoside-diphosphate kinase (ATP:UDP) (EC 2.7.4.6), encoded by k141_103_88 or k141_61_4. Rhea 25098, 25099; KEGG R00156; MetaNetX MNXR101935.
- H2O + UTP -> H+ + Diphosphate + UMP in the cytosol. Nucleoside triphosphate pyrophosphorylase (utp) (EC 3.6.1.8, 3.6.1.9), encoded by k141_178_68 or k141_213_10. Rhea 29395, 29396; KEGG R00662; MetaNetX MNXR102055.
- Reduced thioredoxin + UTP -> DUTP + H2O + Oxidized thioredoxin in the cytosol. Ribonucleoside triphosphate reductase  UTP (EC 1.17.4.2), encoded by k141_13_24 or k141_13_25 or k141_34_44. KEGG R02023; MetaNetX MNXR104079.
- Flavodoxin (reduced) - obsolete + UTP -> DUTP + Flavodoxin (oxidized) - obsolete + H2O in the cytosol. Ribonucleoside-triphosphate reductase (UTP) (flavodoxin), encoded by k141_13_24 or (k141_113_6 and k141_13_24) or (k141_13_24 and k141_13_25) or (k141_113_6 and k141_13_24 and k141_13_25). MetaNetX MNXR104080.
- ATP + H+ + Nicotinate D-ribonucleotide <-> Deamino-NAD+ + Diphosphate in the cytosol. Nicotinate-nucleotide adenylyltransferase (EC 2.7.7.1, 2.7.7.18), encoded by k141_12_35. Rhea 22860, 22861; KEGG R03005; MetaNetX MNXR101978.
- H2O + Xanthosine 5'-phosphate -> Phosphate + Xanthosine in the periplasm. 5'-nucleotidase (XMP) (EC 3.1.3.5), encoded by k141_247_3. Rhea 28530, 28531; KEGG R02719; MetaNetX MNXR102029.
- H2O + IMP -> Inosine + Phosphate in the periplasm. 5'-nucleotidase (IMP) (EC 3.1.3.5, 3.1.3.99), encoded by k141_247_3. Rhea 27718, 27719; KEGG R01126; MetaNetX MNXR102030.
- DIMP C10H12N4O7P + H2O -> Deoxyinosine + Phosphate in the periplasm. 5'-nucleotidase (dIMP) (periplasm), encoded by k141_247_3. Rhea 29383, 29384; MetaNetX MNXR102031.
- DUMP + H2O -> Deoxyuridine + Phosphate in the periplasm. 5'-nucleotidase (dUMP) (EC 3.1.3.5, 3.1.3.89), encoded by k141_247_3. Rhea 29355, 29356; KEGG R02102; MetaNetX MNXR102028.
- H2O + UMP -> Phosphate + Uridine in the periplasm. 5'-nucleotidase (UMP) (EC 3.1.3.5), encoded by k141_247_3 or k141_27_11. Rhea 29359, 29360; KEGG R00963; MetaNetX MNXR102032.
- DCMP + H2O -> Deoxycytidine + Phosphate in the periplasm. 5'-nucleotidase (dCMP) (EC 3.1.3.5, 3.1.3.89), encoded by k141_247_3. Rhea 29363, 29364; KEGG R01664; MetaNetX MNXR102033.
- CMP + H2O -> Cytidine + Phosphate in the cytosol. 5'-nucleotidase (CMP) (EC 3.1.3.5, 3.1.3.91), encoded by k141_217_5 or k141_74_2. Rhea 29367, 29368; KEGG R00511; MetaNetX MNXR102034.
- Cytidine + H2O + H+ -> Ammonium + Uridine in the cytosol. Cytidine deaminase (EC 3.5.4.5), encoded by k141_78_7. Rhea 16069, 16070; KEGG R01878; MetaNetX MNXR97039.
- ATP + Cytidine -> ADP + CMP + H+ in the cytosol. ATP:cytidine 5'-phosphotransferase (EC 2.7.1.213, 2.7.1.48), encoded by k141_214_16 or k141_92_162. Rhea 24674, 24675; KEGG R00513; MetaNetX MNXR97041.
- Cytidine + GTP -> CMP + GDP + H+ in the cytosol. Cytidine kinase (GTP) (EC 2.7.1.213, 2.7.1.48), encoded by k141_214_16 or k141_92_162. Rhea 28162, 28163; KEGG R00517; MetaNetX MNXR97042.
- DTMP + H2O -> Phosphate + Thymidine in the periplasm. 5'-nucleotidase (dTMP) (EC 3.1.3.35, 3.1.3.5, 3.1.3.89), encoded by k141_247_3. Rhea 11080, 11081; KEGG R01569; MetaNetX MNXR102035.
- DAMP + H2O -> Deoxyadenosine + Phosphate in the periplasm. 5'-nucleotidase (dAMP) (EC 3.1.3.5, 3.1.3.89), encoded by k141_247_3. Rhea 29371, 29372; KEGG R02088; MetaNetX MNXR102036.
- AMP + H2O -> Adenosine + Phosphate in the cytosol. 5'-nucleotidase (AMP) (EC 3.1.3.5), encoded by k141_217_5 or k141_247_3 or k141_74_2. Rhea 29375, 29376; KEGG R00183; MetaNetX MNXR102037.
- Adenosine + H2O + H+ -> Inosine + Ammonium in the cytosol. Adenosine deaminase (EC 3.5.4.4), encoded by k141_34_38. Rhea 24408, 24409; KEGG R01560; MetaNetX MNXR95432.
- Adenosine + ATP -> ADP + AMP + H+ in the cytosol. Adenosine kinase (EC 2.7.1.20, 2.7.1.74), encoded by k141_103_88 or k141_178_16 or k141_92_213. Rhea 20824, 20825; KEGG R00185; MetaNetX MNXR95456.
- DGMP + H2O -> Deoxyguanosine + Phosphate in the periplasm. 5'-nucleotidase (dGMP) (EC 3.1.3.5, 3.1.3.89), encoded by k141_247_3. Rhea 29379, 29380; KEGG R01968; MetaNetX MNXR102038.
- GTP + H2O -> GDP + H+ + Phosphate in the cytosol. Nucleoside-triphosphatase (GTP) (EC 3.6.1.15, 3.6.1.5, 3.6.5.1, 3.6.5.2, 3.6.5.3, 3.6.5.4, 3.6.5.5, 3.6.5.6), encoded by k141_119_51 or k141_31_25 or k141_34_22 or k141_34_9 or k141_92_41 or (k141_108_15 and k141_262_62 and k141_92_41 and k141_92_53). Rhea 19669, 19670; KEGG R00335; MetaNetX MNXR102043.
- GTP + H2O -> GMP + H+ + Diphosphate in the cytosol. Nucleoside triphosphate pyrophosphorylase (gtp) (EC 3.6.1.-, 3.6.1.8, 3.6.1.9), encoded by k141_120_3 or k141_213_10 or (k141_164_23 and k141_164_24). Rhea 29391, 29392; KEGG R00426; MetaNetX MNXR102052.
- ATP + H2O -> AMP + H+ + Diphosphate in the cytosol. Nucleoside triphosphate pyrophosphorylase (atp) (EC 3.6.1.8, 3.6.1.9), encoded by k141_213_10. Rhea 14245, 14246; KEGG R00087; MetaNetX MNXR102054.
- GTP + H2O -> Guanosine + Inorganic triphosphate in the cytosol. Nucleoside triphosphate tripolyhydrolase, encoded by k141_46_22. Rhea 30559, 30560; MetaNetX MNXR102058.
- H+ + Phosphoenolpyruvate + UDP -> Pyruvate + UTP in the cytosol. Pyruvate kinase(2) (EC 2.7.1.40), encoded by k141_251_56. KEGG R00659; MetaNetX MNXR103372.
- GDP + H+ + Phosphoenolpyruvate -> GTP + Pyruvate in the cytosol. Pyruvate kinase(3) (EC 2.7.1.40), encoded by k141_251_56. Rhea 30295, 30296; KEGG R00430; MetaNetX MNXR100460.
- ADP + Reduced thioredoxin -> DADP + H2O + Oxidized thioredoxin in the cytosol. Ribonucleoside-diphosphate reductase (ADP) (EC 1.17.4.1), encoded by k141_164_23 or k141_262_45 or k141_34_44 or (k141_13_23 and k141_164_23) or (k141_144_35 and k141_164_23) or (k141_164_23 and k141_164_24) or (k141_164_23 and k141_34_44). KEGG R02017; MetaNetX MNXR104060.
- ATP + DAMP <-> ADP + DADP in the cytosol. Deoxyadenylate kinase (EC 2.7.4.11, 2.7.4.13, 2.7.4.3), encoded by k141_103_88. Rhea 23100, 23101; KEGG R01547; MetaNetX MNXR96117.
- ATP + DADP <-> ADP + DATP in the cytosol. Nucleoside-diphosphate kinase (ATP:dADP) (EC 2.7.4.6), encoded by k141_103_88 or k141_61_4. Rhea 27674, 27675; KEGG R01137; MetaNetX MNXR101940.
- DATP + H2O + H+ -> DITP(4-) + Ammonium in the cytosol. DATP amine hydrolysis (spontaneous), spontaneous (no gene). MetaNetX MNXR97174.
- DITP(4-) + H2O -> DIDP; 2'-deoxyinosine-5'-diphosphate(3-) + H+ + Phosphate in the cytosol. Nucleoside-triphosphatase (dITP), encoded by k141_108_15. Rhea 30859, 30860; MetaNetX MNXR102040.
- DITP(4-) + H2O -> DIMP C10H12N4O7P + H+ + Diphosphate in the cytosol. Nucleoside triphosphate pyrophosphorylase (ditp) (EC 3.6.1.-, 3.6.1.66), encoded by k141_213_10. Rhea 28342, 28343; KEGG R03531; MetaNetX MNXR102050.
- DIMP C10H12N4O7P + H2O -> Deoxyinosine + Phosphate in the cytosol. 5'-nucleotidase (dIMP), encoded by k141_74_2. Rhea 29383, 29384; MetaNetX MNXR102031.
- DATP + H2O -> DAMP + H+ + Diphosphate in the cytosol. Nucleoside triphosphate pyrophosphorylase (datp) (EC 3.6.1.19, 3.6.1.9), encoded by k141_213_10. Rhea 28334, 28335; MetaNetX MNXR97173.
- DAMP + H2O -> Deoxyadenosine + Phosphate in the cytosol. 5'-nucleotidase (dAMP) (EC 3.1.3.5, 3.1.3.89), encoded by k141_217_5 or k141_247_3 or k141_74_2. Rhea 29371, 29372; KEGG R02088; MetaNetX MNXR102036.
- Deoxyadenosine + H2O + H+ -> Deoxyinosine + Ammonium in the cytosol. Deoxyadenosine deaminase (EC 3.5.4.4), encoded by k141_34_38. Rhea 28190, 28191; KEGG R02556; MetaNetX MNXR97076.
- ADP + Glutaredoxin (reduced) -> DADP + Glutaredoxin (oxidized) + H2O in the cytosol. Ribonucleoside-diphosphate reductase (ADP) (glutaredoxin), encoded by k141_164_23. MetaNetX MNXR104061.
- GDP + Reduced thioredoxin -> DGDP + H2O + Oxidized thioredoxin in the cytosol. Ribonucleoside-diphosphate reductase (GDP) (EC 1.17.4.1), encoded by k141_164_23 or k141_262_45 or k141_34_44 or (k141_13_23 and k141_164_23) or (k141_144_35 and k141_164_23) or (k141_164_23 and k141_164_24) or (k141_164_23 and k141_34_44). KEGG R02019; MetaNetX MNXR104062.
- ATP + DGMP <-> ADP + DGDP in the cytosol. Deoxyguanylate kinase (dGMP:ATP) (EC 2.7.4.12, 2.7.4.13, 2.7.4.8), encoded by k141_12_33. Rhea 12697, 12698; KEGG R02090; MetaNetX MNXR97320.
- ATP + DGDP <-> ADP + DGTP in the cytosol. Nucleoside-diphosphate kinase (ATP:dGDP) (EC 2.7.4.6), encoded by k141_103_88 or k141_61_4. Rhea 27690, 27691; KEGG R01857; MetaNetX MNXR96118.
- DGTP + H2O -> DGMP + H+ + Diphosphate in the cytosol. Nucleoside triphosphate pyrophosphorylase (dgtp) (EC 3.6.1.-, 3.6.1.19, 3.6.1.9), encoded by k141_120_3 or k141_213_10. Rhea 28362, 28363; KEGG R01855; MetaNetX MNXR102049.
- DGMP + H2O -> Deoxyguanosine + Phosphate in the cytosol. 5'-nucleotidase (dGMP) (EC 3.1.3.5, 3.1.3.89), encoded by k141_217_5 or k141_247_3 or k141_74_2. Rhea 29379, 29380; KEGG R01968; MetaNetX MNXR102038.
- DGTP + H2O -> Deoxyguanosine + Inorganic triphosphate in the cytosol. Nucleoside triphosphate tripolyhydrolase (EC 3.1.5.1), encoded by k141_46_22. Rhea 15193, 15194; KEGG R01856; MetaNetX MNXR102057.
- GDP + Glutaredoxin (reduced) -> DGDP + Glutaredoxin (oxidized) + H2O in the cytosol. Ribonucleoside-diphosphate reductase (GDP) (glutaredoxin), encoded by k141_164_23. MetaNetX MNXR104063.
- Reduced thioredoxin + UDP -> DUDP + H2O + Oxidized thioredoxin in the cytosol. Ribonucleoside-diphosphate reductase (UDP) (EC 1.17.4.1), encoded by k141_164_23 or k141_262_45 or k141_34_44 or (k141_13_23 and k141_164_23) or (k141_144_35 and k141_164_23) or (k141_164_23 and k141_164_24) or (k141_164_23 and k141_34_44). KEGG R02018; MetaNetX MNXR104066.
- Glutaredoxin (reduced) + UDP -> DUDP + Glutaredoxin (oxidized) + H2O in the cytosol. Ribonucleoside-diphosphate reductase (UDP) (glutaredoxin), encoded by k141_164_23. MetaNetX MNXR104067.
- ATP + Reduced thioredoxin -> DATP + H2O + Oxidized thioredoxin in the cytosol. Ribonucleoside triphosphate reductase  ATP (EC 1.17.4.2), encoded by k141_13_24 or k141_13_25 or k141_34_44. KEGG R02014; MetaNetX MNXR104070.
- ATP + Flavodoxin (reduced) - obsolete -> DATP + Flavodoxin (oxidized) - obsolete + H2O in the cytosol. Ribonucleoside-triphosphate reductase (ATP) (flavodoxin), encoded by k141_13_24 or (k141_113_6 and k141_13_24) or (k141_13_24 and k141_13_25) or (k141_113_6 and k141_13_24 and k141_13_25). MetaNetX MNXR104071.
- GTP + Reduced thioredoxin -> DGTP + H2O + Oxidized thioredoxin in the cytosol. Ribonucleoside triphosphate reductase  GTP (EC 1.17.4.2), encoded by k141_13_24 or k141_13_25 or k141_34_44. KEGG R02020; MetaNetX MNXR104073.
- Flavodoxin (reduced) - obsolete + GTP -> DGTP + Flavodoxin (oxidized) - obsolete + H2O in the cytosol. Ribonucleoside-triphosphate reductase (GTP) (flavodoxin), encoded by k141_13_24 or (k141_113_6 and k141_13_24) or (k141_13_24 and k141_13_25) or (k141_113_6 and k141_13_24 and k141_13_25). MetaNetX MNXR104074.

Genes: k141_247_3, k141_27_11, k141_34_38, k141_103_88, k141_178_16, k141_92_213, k141_103_87, k141_24_2, k141_5_18, k141_89_99, k141_220_5, k141_262_16, k141_26_21, k141_78_7, k141_214_16, k141_92_162, k141_259_3, k141_30_45, k141_103_26, k141_12_33, k141_0_23, k141_103_17, k141_145_68, k141_247_33, k141_58_12, k141_79_1, k141_55_2, k141_95_35, k141_98_2, k141_213_10, k141_46_23, k141_28_39, k141_113_14, k141_242_4, k141_61_4, k141_12_35, k141_217_5, k141_74_2, k141_34_22, k141_108_15, k141_119_51, k141_31_25, k141_34_9, k141_92_41, k141_262_62, k141_92_53, k141_120_3, k141_164_23, k141_164_24, k141_262_142, k141_178_68, k141_46_22, k141_103_111, k141_251_56, k141_262_45, k141_34_44, k141_13_23, k141_144_35, k141_13_24, k141_13_25, k141_113_6, k141_30_30, k141_34_24, k141_203_16, k141_251_104